One subsystem of PC9.15_draft (dr-richard-barker/Myco_tissue_RNAseq), a genome-scale metabolic model of an organism or community that the file does not name: 6 reactions and 4 genes.
The model file names no subsystems; reactions are grouped by the subsystem or pathway that their identifiers have in BiGG, VMH, KEGG or MetaCyc, so a group may be only a fragment of its pathway.

- H2O + (2R)-2,3-bis(hexadecanoyloxy)propyl phosphate → (2S)-3-hydroxypropane-1,2-diyl dihexadecanoate + Phosphate in the cytosol. phosphatidate phosphatase (EC 3.1.3.4), encoded by KAJ8695069.1 or KAJ8699640.1.
- Palmitoyl-CoA + (2S)-3-hydroxypropane-1,2-diyl dihexadecanoate ⇌ 1,2,3-Propanetriol trihexadecanoate + CoA in the cytosol. diglyceride O-acyltransferase (EC 2.3.1.20), encoded by KAJ8695459.1.
- Butyryl-CoA + 1,2-dibutyrin → CoA + Tributyrin in the cytosol. diglyceride O-acyltransferase (EC 2.3.1.20), encoded by KAJ8695459.1.
- ACYL-COA + 1,2-Diacylglycerol (E.coli) → Triacylglycerols + CoA in the cytosol. diglyceride O-acyltransferase (EC 2.3.1.20), encoded by KAJ8695459.1.
- H2O + 1-acyl-2-hexadecenoyl-sn-glycero-3-phosphate → Phosphate + 1,2-Diacylglycerol (E.coli) in the cytosol. phosphatidate phosphatase (EC 3.1.3.4), encoded by KAJ8695069.1 or KAJ8699640.1.
- CTP + 1,2-Diacylglycerol (E.coli) → H+ + CDP + 1-acyl-2-hexadecenoyl-sn-glycero-3-phosphate in the cytosol. diacylglycerol kinase (CTP dependent) (EC 2.7.1.174), encoded by KAJ8700690.1.

Genes: KAJ8695459.1, KAJ8695069.1, KAJ8699640.1, KAJ8700690.1

Subsystem: diacylglycerol and triacylglycerol biosynthesis